Aflatoxin biosynthesis in Streptococcus suis (strain 05ZYH33)
Subsystem of Path2Models BMID000000141625, a genome-scale metabolic model of Streptococcus suis (strain 05ZYH33). It holds 1 reaction and 4 genes.
The model assigns no subsystems; reactions are grouped by the KEGG pathway of their KEGG reaction, so a group may be only a fragment of its pathway. Arrows are two-way because the pipeline did not curate directions.

reaction | equation | compartment | EC | gene rule | PMID
Acetyl-CoA:carbon-dioxide ligase (ADP-forming) | H(+) + malonyl-CoA(5-) + ADP + phosphate <-> acetyl-CoA(4-) + ATP + bicarbonate | intracellular | 6.4.1.2 | SSU05_1796 or SSU05_1797 or SSU05_1799 or SSU05_1801 | -

Genes: SSU05_1796, SSU05_1797, SSU05_1799, SSU05_1801